A KEGG organism pathway
Organism: Sphingopyxis macrogoltabida EY-1 (Prokaryotes > Bacteria > Alphaproteobacteria > Sphingopyxis)
Derived from the reference map by orthology, which does not show that the pathway is active here.

## Reactions
  2,5-Dichloro-carboxymethylenebut-2-en-4-olide => 2,5-Dichloro-4-oxohex-2-enedioate. 2,5-Dichloro-carboxymethylenebut-2-en-4-olide + H2O <=> 2,5-Dichloro-4-oxohex-2-enedioate (R06835, EC 3.1.1.45). Catalysed by carboxymethylenebutenolidase: AN936_20480.
  Chloroacetic acid => Glycolate. Chloroacetic acid + H2O <=> Glycolate + Hydrochloric acid (R05287, EC 3.8.1.3). Catalysed by haloacetate dehalogenase: AN936_14065.
  cis-2-Chloro-4-carboxymethylenebut-2-en-1,4-olide => 2-Chloromaleylacetate. cis-2-Chloro-4-carboxymethylenebut-2-en-1,4-olide + H2O <=> 2-Chloromaleylacetate (R05511, EC 3.1.1.45). Catalysed by carboxymethylenebutenolidase: AN936_20480.
  trans-4-Carboxymethylenebut-2-en-4-olide => 2-Maleylacetate. trans-4-Carboxymethylenebut-2-en-4-olide + H2O <=> 2-Maleylacetate (R06838, EC 3.1.1.45). Catalysed by carboxymethylenebutenolidase: AN936_20480.
  cis-4-Carboxymethylenebut-2-en-4-olide => 2-Maleylacetate. cis-4-Carboxymethylenebut-2-en-4-olide + H2O <=> 2-Maleylacetate (R03893, EC 3.1.1.45). Catalysed by carboxymethylenebutenolidase: AN936_20480.
  Protoanemonin => cis-Acetylacrylate. Protoanemonin + H2O <=> cis-Acetylacrylate (R05510, EC 3.1.1.45). Catalysed by carboxymethylenebutenolidase: AN936_20480.
  2,3,5-Trichlorodienelactone => 2,3,5-Trichloromaleylacetate. 2,3,5-Trichlorodienelactone + H2O <=> 2,3,5-Trichloromaleylacetate (R09136, EC 3.1.1.45). Catalysed by carboxymethylenebutenolidase: AN936_20480.

Name of this pathway: Chlorocyclohexane and chlorobenzene degradation - Sphingopyxis macrogoltabida EY-1
KEGG pathway smag00361
Class: Metabolism > Xenobiotics biodegradation and metabolism
